methylerythritol phosphate pathway II in Bacteroides thetaiotaomicron
Subsystem of Generated by homology with MetaCyc database (JunGeng/Microbiota-D3), a genome-scale metabolic model of Bacteroides thetaiotaomicron. It holds 7 reactions and 7 genes.

reaction | equation | compartment | EC | gene rule | PMID
1-deoxy-D-xylulose-5-phosphate synthase;1-deoxy-D-xylulose 5-phosphate synthase;1-deoxyxylulose-5-phosphate synthase | D-glyceraldehyde 3-phosphate + H+ + pyruvate → CO2 + 1-deoxy-D-xylulose 5-phosphate | system | 2.2.1.7 | NP_810316.1 or NP_813010.1 | -
1-deoxy-D-xylulose 5-phosphate reductoisomerase;1-deoxy-D-ribulose 5-phosphate reductoisomerase | 2-C-methyl-D-erythritol 4-phosphate + NADP+ ⇌ 1-deoxy-D-xylulose 5-phosphate + NADPH + H+ | system | 1.1.1.267 | NP_810915.1 | -
4-(cytidine 5'-diphospho)-2-C-methyl-D-erythritol kinase;4-diphosphocytidyl-2-C-methyl-D-erythritol kinase | 4-(cytidine 5'-diphospho)-2-C-methyl-D-erythritol + ATP → 2-phospho-4-(cytidine 5'-diphospho)-2-C-methyl-D-erythritol + ADP + H+ | system | 2.7.1.148 | NP_809537.1 | -
2-C-methyl-D-erythritol 2,4-cyclodiphosphate synthase;2C-methyl-D-erythritol 2,4-cyclodiphosphate synthase | 2-phospho-4-(cytidine 5'-diphospho)-2-C-methyl-D-erythritol → 2-C-methyl-D-erythritol-2,4-cyclodiphosphate + CMP | system | 4.6.1.12 | NP_812795.1 | -
4-hydroxy-3-methylbut-2-en-1-yl diphosphate synthase | 2-C-methyl-D-erythritol-2,4-cyclodiphosphate + H+ + 2 Reduced-ferredoxins → (E)-4-hydroxy-3-methylbut-2-en-1-yl diphosphate + 2 Oxidized-ferredoxins + H2O | system | 1.17.7.1 | NP_811430.1 | -
isopentenyl-diphosphate:NAD(P)+ oxidoreductase | (E)-4-hydroxy-3-methylbut-2-en-1-yl diphosphate + 2 H+ + 2 Reduced-ferredoxins → isopentenyl diphosphate + 2 Oxidized-ferredoxins + H2O | system | 1.17.7.4 | NP_810974.1 | -
dimethylallyl-diphosphate:NAD(P)+ oxidoreductase | (E)-4-hydroxy-3-methylbut-2-en-1-yl diphosphate + 2 H+ + 2 Reduced-ferredoxins → dimethylallyl diphosphate + 2 Oxidized-ferredoxins + H2O | system | 1.17.7.4 | NP_810974.1 | -